Path2Models BMID000000140393: Carbon fixation in photosynthetic organisms
Organism: Francisella tularensis subsp. tularensis (strain SCHU S4 / Schu 4)
18 reactions and 14 genes.
The model assigns no subsystems; reactions are grouped by the KEGG pathway of their KEGG reaction, so a group may be only a fragment of its pathway. Arrows are two-way because the pipeline did not curate directions.

1. D-fructose-1,6-bisphosphate D-glyceraldehyde-3-phosphate-lyase (glycerone-phosphate-forming) (MNXR2184_i), EC 4.1.2.13
   D-fructofuranose 1,6-bisphosphate(4-) ⇌ D-glyceraldehyde 3-phosphate + glycerone phosphate  (intracellular)
   Genes: FTT_1365c
   KEGG R01068, R01070

2. D-glyceraldehyde-3-phosphate:NAD+ oxidoreductase (phosphorylating) (MNXR2549_i), EC 1.2.1.12, 1.2.1.13, 1.2.1.59
   H(+) + NADH(2-) + 3-phosphonato-D-glyceroyl phosphate(4-) ⇌ D-glyceraldehyde 3-phosphate + NAD(+) + phosphate  (intracellular)
   Genes: FTT_1368c
   KEGG R01061

3. D-glyceraldehyde-3-phosphate aldose-ketose-isomerase (MNXR5115_i), EC 5.3.1.1
   glycerone phosphate ⇌ D-glyceraldehyde 3-phosphate  (intracellular)
   Genes: FTT_0080
   KEGG R01015

4. Sedoheptulose-7-phosphate:D-glyceraldehyde-3-phosphate glycolaldehyde transferase (MNXR56324_i), EC 2.2.1.1
   sedoheptulose 7-phosphate(2-) + D-glyceraldehyde 3-phosphate ⇌ D-xylulose 5-phosphate(2-) + D-ribose 5-phosphate  (intracellular)
   Genes: FTT_1369c
   KEGG R01641

5. D-ribose-5-phosphate aldose-ketose-isomerase (MNXR55894_i), EC 5.3.1.20, 5.3.1.6
   D-ribulose 5-phosphate(2-) ⇌ D-ribose 5-phosphate  (intracellular)
   Genes: FTT_1208
   KEGG R01056

6. D-Ribulose-5-phosphate 3-epimerase (MNXR4653_i), EC 5.1.3.1
   D-xylulose 5-phosphate(2-) ⇌ D-ribulose 5-phosphate(2-)  (intracellular)
   Genes: FTT_0789
   KEGG R01529

7. D-Fructose 6-phosphate:D-glyceraldehyde-3-phosphate glycolaldehyde transferase (MNXR35646_i), EC 2.2.1.1
   D-xylulose 5-phosphate(2-) + D-erythrose 4-phosphate(2-) ⇌ D-glyceraldehyde 3-phosphate + beta-D-fructofuranose 6-phosphate(2-)  (intracellular)
   Genes: FTT_1369c
   KEGG R01067, R01830

8. D-glyceraldehyde-3-phosphate:NADP+ oxidoreductase (phosphorylating) (MNXR2550_i), EC 1.2.1.13, 1.2.1.59
   H(+) + 3-phosphonato-D-glyceroyl phosphate(4-) + NADPH ⇌ NADP(+) + D-glyceraldehyde 3-phosphate + phosphate  (intracellular)
   Genes: FTT_1368c
   KEGG R01063

9. (S)-malate:NADP+ oxidoreductase (MNXR3468_i), EC 1.1.1.299, 1.1.1.82
   H(+) + oxaloacetate + NADPH ⇌ NADP(+) + (S)-malate  (intracellular)
   Genes: FTT_0535c
   KEGG R00343

10. (S)-malate:NAD+ oxidoreductase (MNXR3464_i), EC 1.1.1.299, 1.1.1.37, 1.1.1.38
   H(+) + NADH(2-) + oxaloacetate ⇌ NAD(+) + (S)-malate  (intracellular)
   Genes: FTT_0535c
   KEGG R00342

11. (S)-malate:NAD+ oxidoreductase (decarboxylating) (MNXR3470_i), EC 1.1.1.38, 1.1.1.39, 1.1.1.40, 4.1.1.3
   NAD(+) + (S)-malate ⇌ NADH(2-) + CO(2) + pyruvate  (intracellular)
   Genes: FTT_0917
   KEGG R00214

12. ATP:oxaloacetate carboxy-lyase (transphosphorylating;phosphoenolpyruvate-forming) (MNXR4383_i), EC 4.1.1.49
   CO(2) + ADP + phosphoenolpyruvate ⇌ ATP + oxaloacetate  (intracellular)
   Genes: FTT_0449
   KEGG R00341

13. L-Aspartate:2-oxoglutarate aminotransferase (MNXR32641_i), EC 2.6.1.1
   oxaloacetate + L-glutamate ⇌ 2-oxoglutarate + L-aspartate(1-)  (intracellular)
   Genes: FTT_0884c or FTT_1165c
   KEGG R00355

14. phosphate:oxaloacetate carboxy-lyase (adding phosphate;phosphoenolpyruvate-forming) (MNXR4381_i), EC 4.1.1.31
   H(+) + oxaloacetate + phosphate ⇌ CO(2) + H2O + phosphoenolpyruvate  (intracellular)
   Genes: FTT_0449
   KEGG R00345

15. ATP:pyruvate,phosphate phosphotransferase (MNXR4389_i), EC 2.7.9.1
   pyruvate + ATP + phosphate ⇌ H(+) + diphosphate(3-) + AMP + phosphoenolpyruvate  (intracellular)
   Genes: FTT_0250
   KEGG R00206

16. D-Fructose-1,6-bisphosphate 1-phosphohydrolase (MNXR39683_i), EC 3.1.3.11
   H2O + D-fructofuranose 1,6-bisphosphate(4-) ⇌ beta-D-fructofuranose 6-phosphate(2-) + phosphate  (intracellular)
   Genes: FTT_1631c
   KEGG R00762, R04780

17. Sedoheptulose 1,7-bisphosphate D-glyceraldehyde-3-phosphate-lyase (MNXR2186_i), EC 4.1.2.-, 4.1.2.13
   D-erythrose 4-phosphate(2-) + glycerone phosphate ⇌ sedoheptulose 1,7-bisphosphate(4-)  (intracellular)
   Genes: FTT_1365c
   KEGG R01829

18. ATP:3-phospho-D-glycerate 1-phosphotransferase (MNXR4189_i), EC 2.7.2.3
   3-phosphonato-D-glyceroyl phosphate(4-) + ADP ⇌ 3-phospho-D-glycerate + ATP  (intracellular)
   Genes: FTT_1367c
   KEGG R01512

Genes: FTT_1365c, FTT_1368c, FTT_0080, FTT_1631c, FTT_1367c, FTT_0449, FTT_0535c, FTT_1369c, FTT_1208, FTT_0789, FTT_0884c, FTT_1165c, FTT_0250, FTT_0917